Bacillus_thermoamylovorans (opencobra/cobratoolbox): Pentose and glucuronate interconversions
Organism: Caldibacillus thermoamylovorans
10 reactions and 15 genes.

- Nicotinamide adenine dinucleotide phosphate + L-arabinitol <-> proton + Nicotinamide adenine dinucleotide phosphate - reduced + L-arabinose in the cytosol. L-arabinitol:NADP oxidoreductase, encoded by g.239847.CDS.2920 or g.239847.CDS.270 or g.239847.CDS.1314.
- L-arabinose <-> L-Ribulose in the cytosol. L-arabinose isomerase (EC 5.3.1.4, 5.3.1.5), encoded by g.239847.CDS.979 or (g.239847.CDS.3042 or g.239847.CDS.232).
- D-ribose <-> D-ribulose in the cytosol. D ribose aldose ketose isomerase, encoded by g.239847.CDS.1414.
- proton + Nicotinamide adenine dinucleotide - reduced + (R)-lactaldehyde <-> Nicotinamide adenine dinucleotide + (R)-propane-1,2-diol in the cytosol. lacaldehyde reductase (R-propane-1,2-diol forming) (EC 1.1.1.77), encoded by g.239847.CDS.2875.
- L-Lyxose -> L-xylulose in the cytosol. Lyxose isomerase (EC 5.3.1.-), no gene assigned.
- ATP + L-xylulose <-> proton + ADP + L-Xylulose 1-phosphate in the cytosol. Rhamnulokinase, encoded by g.239847.CDS.2803.
- L-Xylulose 1-phosphate -> Dihydroxyacetone phosphate + glycolaldehyde in the cytosol. Rhamnulose-1-phosphate aldolase (xylulose-1-phosphate), encoded by g.239847.CDS.128.
- L-Ribulose 5-phosphate <-> L-Xylulose 5-phosphate in the cytosol. L-ribulose-5-phosphate 3-epimerase, encoded by g.239847.CDS.465.
- L-Ribulose 5-phosphate <-> D-xylulose 5-phosphate(2-) in the cytosol. L-ribulose-phosphate 4-epimerase (EC 5.1.3.4), encoded by g.239847.CDS.1676 or g.239847.CDS.953.
- aldehydo-D-xylose <-> D-xylulose in the cytosol. xylose isomerase (EC 5.3.1.5), encoded by g.239847.CDS.815 or g.239847.CDS.2376.